4 hydroxyphenylacetate catabolism in an organism or community that the file does not name
Subsystem of AA6 (Toepfer-Lab/C7-maize-syncom), a genome-scale metabolic model of an organism or community that the file does not name. It holds 6 reactions and 6 genes.
The model file names no subsystems; reactions are grouped by the subsystem or pathway that their identifiers have in BiGG, VMH, KEGG or MetaCyc, so a group may be only a fragment of its pathway.

1. 2hh24dd hydratase
   2-Hydroxyhepta-2-4-dienedioate + H2O => 4-Hydroxy-2-ketopimelate  (cytosol)
   Genes: WP_079219287.1

2. 4h2kpi Lyase, EC 4.1.2.52
   4-Hydroxy-2-ketopimelate => Pyruvate + Succinic semialdehyde  (cytosol)
   Genes: WP_079217129.1

3. 4 hydroxyphenylacetate 3 monooxygenase nadh, EC 1.14.14.9
   4-Hydroxyphenylacetate + H+ + NADH + O2 => 3-4-Dihydroxyphenylacetate + H2O + NAD+  (cytosol)
   Genes: WP_079217338.1 or WP_079219225.1

4. 3 4 dihydroxyphenylacetate 2 3 dioxygenase, EC 1.13.11.15
   3-4-Dihydroxyphenylacetate + O2 => 2-Hydroxy-5-carboxymethylmuconate-Semialdehyde + H+  (cytosol)

5. 4 carboxy 2 hydroxymuconate 6 semialdehyde dehydrogenase, EC 1.1.1.312, 1.2.1.60
   2-Hydroxy-5-carboxymethylmuconate-Semialdehyde + H2O + NAD+ => 5-Carboxymethyl-2-hydroxymuconate + 2 H+ + NADH  (cytosol)
   Genes: WP_420809756.1

6. 5 carboxymethyl 2 hydroxymuconate delta isomerase, EC 5.3.3.10
   5-Carboxymethyl-2-hydroxymuconate => 5-Carboxy-2-oxohept-3-enedioate  (cytosol)
   Genes: WP_079217190.1

Genes: WP_079219287.1, WP_079217129.1, WP_420809756.1, WP_079217190.1, WP_079217338.1, WP_079219225.1